Transport, extracellular in an organism or community that the file does not name (part 7 of 16)
Subsystem of RECON4_modified (SysBioChalmers/EnzymeConstrained_humanModels), a genome-scale metabolic model of an organism or community that the file does not name. It holds 3223 reactions and 376 genes.

1111. HMR_5865
   histidine [cytosol] + Na+ [extracellular] + tyrosine [extracellular] → histidine [extracellular] + Na+ [cytosol] + tyrosine [cytosol]
   Genes: SLC7A6

1112. HMR_5962
   histidine [extracellular] + tyrosine [cytosol] → histidine [cytosol] + tyrosine [extracellular]
   Genes: SLC7A9 or SLC7A6 or SLC3A1

1113. HMR_5875
   histidine [cytosol] + leucine [extracellular] + Na+ [extracellular] → histidine [extracellular] + leucine [cytosol] + Na+ [cytosol]
   Genes: SLC7A6

1114. HMR_5964
   histidine [extracellular] + leucine [cytosol] → histidine [cytosol] + leucine [extracellular]
   Genes: SLC7A9 or SLC7A6 or SLC3A1

1115. HMR_5880
   histidine [cytosol] + Na+ [extracellular] + proline [extracellular] → histidine [extracellular] + Na+ [cytosol] + proline [cytosol]
   Genes: SLC7A6

1116. HMR_5965
   histidine [extracellular] + proline [cytosol] → histidine [cytosol] + proline [extracellular]
   Genes: SLC7A9 or SLC7A6 or SLC3A1

1117. HMR_5890
   histidine [cytosol] + Na+ [extracellular] + valine [extracellular] → histidine [extracellular] + Na+ [cytosol] + valine [cytosol]
   Genes: SLC7A6

1118. HMR_5967
   histidine [extracellular] + valine [cytosol] → histidine [cytosol] + valine [extracellular]
   Genes: SLC7A9 or SLC7A6 or SLC3A1

1119. HMR_5895
   histidine [cytosol] + Na+ [extracellular] + threonine [extracellular] → histidine [extracellular] + Na+ [cytosol] + threonine [cytosol]
   Genes: SLC7A6

1120. HMR_5968
   histidine [extracellular] + threonine [cytosol] → histidine [cytosol] + threonine [extracellular]
   Genes: SLC7A9 or SLC7A6 or SLC3A1

1121. HMR_5900
   histidine [cytosol] + homoserine [extracellular] + Na+ [extracellular] → histidine [extracellular] + homoserine [cytosol] + Na+ [cytosol]
   Genes: SLC7A6

1122. HMR_5970
   histidine [extracellular] + isoleucine [cytosol] → histidine [cytosol] + isoleucine [extracellular]
   Genes: SLC7A9 or SLC7A6 or SLC3A1

1123. HMR_5905
   histidine [cytosol] + isoleucine [extracellular] + Na+ [extracellular] → histidine [extracellular] + isoleucine [cytosol] + Na+ [cytosol]
   Genes: SLC7A6

1124. HMR_6384
   H+ [cytosol] + histidine [extracellular] + Na+ [extracellular] → H+ [extracellular] + histidine [cytosol] + Na+ [cytosol]
   Genes: SLC38A5 or ENSG00000087916 or SLC38A2

1125. HMR 9593
   chloride [extracellular] + histidine [extracellular] + 2 Na+ [extracellular] → chloride [cytosol] + histidine [cytosol] + 2 Na+ [cytosol]
   Genes: ENSG00000087916 or SLC6A9

1126. L-Histidine Transport via Diffusion (Extracellular to Cytosol)
   histidine [extracellular] → histidine [cytosol]
   Genes: SLC38A4
   Evidence: PMID 11342143, 11414754

1127. HMR_5922
   isoleucine [cytosol] + lysine [extracellular] → isoleucine [extracellular] + lysine [cytosol]
   Genes: SLC7A9 or SLC7A6 or SLC3A1

1128. HMR_5902
   isoleucine [extracellular] + lysine [cytosol] + Na+ [extracellular] → isoleucine [cytosol] + lysine [extracellular] + Na+ [cytosol]
   Genes: SLC7A6

1129. HMR_5954
   isoleucine [cytosol] + ornithine [extracellular] → isoleucine [extracellular] + ornithine [cytosol]
   Genes: SLC7A9 or SLC7A6 or SLC3A1

1130. HMR_5904
   isoleucine [extracellular] + Na+ [extracellular] + ornithine [cytosol] → isoleucine [cytosol] + Na+ [cytosol] + ornithine [extracellular]
   Genes: SLC7A6

1131. Transport of L-Isoleucine  via Diffusion, EC 1.11.1.8
   isoleucine [extracellular] ⇌ isoleucine [cytosol]
   Genes: SLC43A1 or SLC43A2 or SLC43A2
   Evidence: PMID 12930836, 14624363, 15659399

1132. Amino Acid-Polyamine-Organocation (Apc) Tcdb:2.A.3.8.1
   glutamine [extracellular] + isoleucine [cytosol] ⇌ glutamine [cytosol] + isoleucine [extracellular]
   Genes: SLC7A5
   Evidence: PMID 14770309, 14770310

1133. Amino Acid-Polyamine-Organocation (Apc) Tcdb:2.A.3.8.1
   glutamine [extracellular] + methionine [cytosol] ⇌ glutamine [cytosol] + methionine [extracellular]
   Genes: SLC7A5
   Evidence: PMID 14770309, 14770310

1134. Amino Acid-Polyamine-Organocation (Apc) Tcdb:2.A.3.8.1
   glutamine [extracellular] + tryptophan [cytosol] ⇌ glutamine [cytosol] + tryptophan [extracellular]
   Genes: SLC7A5
   Evidence: PMID 14770309, 14770310

1135. Amino Acid-Polyamine-Organocation (Apc) Tcdb:2.A.3.8.1
   glutamine [extracellular] + phenylalanine [cytosol] ⇌ glutamine [cytosol] + phenylalanine [extracellular]
   Genes: SLC7A5
   Evidence: PMID 14770309, 14770310

1136. Amino Acid-Polyamine-Organocation (Apc) Tcdb:2.A.3.8.1
   glutamine [extracellular] + tyrosine [cytosol] ⇌ glutamine [cytosol] + tyrosine [extracellular]
   Genes: SLC7A5
   Evidence: PMID 14770309, 14770310

1137. Amino Acid-Polyamine-Organocation (Apc) Tcdb:2.A.3.8.1
   glutamine [extracellular] + leucine [cytosol] ⇌ glutamine [cytosol] + leucine [extracellular]
   Genes: SLC7A5
   Evidence: PMID 14770309, 14770310

1138. Amino Acid-Polyamine-Organocation (Apc) Tcdb:2.A.3.8.1
   glutamine [extracellular] + proline [cytosol] ⇌ glutamine [cytosol] + proline [extracellular]
   Genes: SLC7A5
   Evidence: PMID 14770309, 14770310

1139. Amino Acid-Polyamine-Organocation (Apc) Tcdb:2.A.3.8.1
   glutamine [extracellular] + valine [cytosol] ⇌ glutamine [cytosol] + valine [extracellular]
   Genes: SLC7A5
   Evidence: PMID 14770309, 14770310

1140. Amino Acid-Polyamine-Organocation (Apc) Tcdb:2.A.3.8.1
   glutamine [extracellular] + homoserine [cytosol] ⇌ glutamine [cytosol] + homoserine [extracellular]
   Genes: SLC7A5
   Evidence: PMID 14770309, 14770310

1141. Major Facilitator (Mfs) Tcdb:2.A.1.44.1
   glutamine [extracellular] ⇌ glutamine [cytosol]
   Genes: SLC43A1
   Evidence: PMID 10049700, 10574970, 11389679, 11557028, 11564694, 12824232, 12930836, 14574404, 16288981, 911815

1142. HMR_6379
   homoserine [extracellular] + Na+ [extracellular] → homoserine [cytosol] + Na+ [cytosol]
   Genes: SLC7A2 or SLC7A1 or SLC7A3

1143. Amino Acid-Polyamine-Organocation (Apc) Tcdb:2.A.3.8.1
   homoserine [extracellular] + isoleucine [cytosol] ⇌ homoserine [cytosol] + isoleucine [extracellular]
   Genes: SLC7A5
   Evidence: PMID 14770309, 14770310

1144. Major Facilitator (Mfs) Tcdb:2.A.1.44.1
   homoserine [extracellular] ⇌ homoserine [cytosol]
   Genes: SLC43A1
   Evidence: PMID 10049700, 10574970, 11389679, 11557028, 11564694, 12824232, 12930836, 14574404, 16288981, 911815

1145. HMR_9594
   chloride [extracellular] + isoleucine [extracellular] + 2 Na+ [extracellular] → chloride [cytosol] + isoleucine [cytosol] + 2 Na+ [cytosol]
   Genes: ENSG00000087916 or SLC6A9

1146. Transport of L-Isoleucine by Lat1 in Association with 4F2Hc
   isoleucine [extracellular] + leucine [cytosol] → isoleucine [cytosol] + leucine [extracellular]
   Genes: SLC7A5 and SLC3A2
   Evidence: PMID 19035290, 12634921, 11901210

1147. HMR_5725
   leucine [extracellular] + Na+ [extracellular] + serine [cytosol] → leucine [cytosol] + Na+ [cytosol] + serine [extracellular]
   Genes: SLC7A6

1148. HMR_5640
   leucine [cytosol] + Na+ [extracellular] + serine [extracellular] → leucine [extracellular] + Na+ [cytosol] + serine [cytosol]
   Genes: SLC7A6 or SLC7A5

1149. HMR_5726
   leucine [extracellular] + methionine [cytosol] + Na+ [extracellular] → leucine [cytosol] + methionine [extracellular] + Na+ [cytosol]
   Genes: SLC7A6

1150. HMR_5655
   leucine [cytosol] + methionine [extracellular] + Na+ [extracellular] → leucine [extracellular] + methionine [cytosol] + Na+ [cytosol]
   Genes: SLC7A6 or SLC7A5

1151. HMR_5727
   leucine [extracellular] + Na+ [extracellular] + tryptophan [cytosol] → leucine [cytosol] + Na+ [cytosol] + tryptophan [extracellular]
   Genes: SLC7A6

1152. HMR_5670
   leucine [cytosol] + Na+ [extracellular] + tryptophan [extracellular] → leucine [extracellular] + Na+ [cytosol] + tryptophan [cytosol]
   Genes: SLC7A6 or SLC7A5

1153. HMR_5728
   leucine [extracellular] + Na+ [extracellular] + phenylalanine [cytosol] → leucine [cytosol] + Na+ [cytosol] + phenylalanine [extracellular]
   Genes: SLC7A6

1154. HMR_5685
   leucine [cytosol] + Na+ [extracellular] + phenylalanine [extracellular] → leucine [extracellular] + Na+ [cytosol] + phenylalanine [cytosol]
   Genes: SLC7A6

1155. HMR_5729
   leucine [extracellular] + Na+ [extracellular] + tyrosine [cytosol] → leucine [cytosol] + Na+ [cytosol] + tyrosine [extracellular]
   Genes: SLC7A6

1156. HMR_5700
   leucine [cytosol] + Na+ [extracellular] + tyrosine [extracellular] → leucine [extracellular] + Na+ [cytosol] + tyrosine [cytosol]
   Genes: SLC7A6

1157. HMR_5731
   leucine [extracellular] + Na+ [extracellular] + proline [cytosol] → leucine [cytosol] + Na+ [cytosol] + proline [extracellular]
   Genes: SLC7A6

1158. HMR_5746
   leucine [cytosol] + Na+ [extracellular] + proline [extracellular] → leucine [extracellular] + Na+ [cytosol] + proline [cytosol]
   Genes: SLC7A6

1159. HMR_5733
   leucine [extracellular] + Na+ [extracellular] + valine [cytosol] → leucine [cytosol] + Na+ [cytosol] + valine [extracellular]
   Genes: SLC7A6

1160. HMR_5776
   leucine [cytosol] + Na+ [extracellular] + valine [extracellular] → leucine [extracellular] + Na+ [cytosol] + valine [cytosol]
   Genes: SLC7A6

1161. HMR_5734
   leucine [extracellular] + Na+ [extracellular] + threonine [cytosol] → leucine [cytosol] + Na+ [cytosol] + threonine [extracellular]
   Genes: SLC7A6

1162. HMR_5791
   leucine [cytosol] + Na+ [extracellular] + threonine [extracellular] → leucine [extracellular] + Na+ [cytosol] + threonine [cytosol]
   Genes: SLC7A6

1163. HMR_5872
   leucine [extracellular] + lysine [cytosol] + Na+ [extracellular] → leucine [cytosol] + lysine [extracellular] + Na+ [cytosol]
   Genes: SLC7A6

1164. HMR_5916
   leucine [cytosol] + lysine [extracellular] → leucine [extracellular] + lysine [cytosol]
   Genes: SLC7A9 or SLC7A6 or SLC3A1

1165. HMR_5874
   leucine [extracellular] + Na+ [extracellular] + ornithine [cytosol] → leucine [cytosol] + Na+ [cytosol] + ornithine [extracellular]
   Genes: SLC7A6

1166. HMR_5948
   leucine [cytosol] + ornithine [extracellular] → leucine [extracellular] + ornithine [cytosol]
   Genes: SLC7A9 or SLC7A6 or SLC3A1

1167. HMR_9595
   chloride [extracellular] + leucine [extracellular] + 2 Na+ [extracellular] → chloride [cytosol] + leucine [cytosol] + 2 Na+ [cytosol]
   Genes: ENSG00000087916 or SLC6A9

1168. Transport of L-Leucine  via Diffusion, EC 1.1.1.27
   leucine [extracellular] ⇌ leucine [cytosol]
   Genes: SLC43A1 or SLC43A2 or SLC43A2
   Evidence: PMID 12930836, 14624363, 15659399

1169. Amino Acid-Polyamine-Organocation (Apc) Tcdb:2.A.3.8.1
   leucine [extracellular] + proline [cytosol] ⇌ leucine [cytosol] + proline [extracellular]
   Genes: SLC7A5
   Evidence: PMID 14770309, 14770310

1170. Amino Acid-Polyamine-Organocation (Apc) Tcdb:2.A.3.8.1
   leucine [extracellular] + valine [cytosol] ⇌ leucine [cytosol] + valine [extracellular]
   Genes: SLC7A5
   Evidence: PMID 14770309, 14770310

1171. Amino Acid-Polyamine-Organocation (Apc) Tcdb:2.A.3.8.1
   leucine [extracellular] + threonine [cytosol] ⇌ leucine [cytosol] + threonine [extracellular]
   Genes: SLC7A5
   Evidence: PMID 14770309, 14770310

1172. Transport of 3, 4-Dihydroxy-L-Phenylalanine by Lat1 in Association with 4F2Hc, Across the Apical Surface of the Membranes
   L-dopa [extracellular] + leucine [cytosol] → L-dopa [cytosol] + leucine [extracellular]
   Genes: SLC7A5 and SLC3A2
   Evidence: PMID 19035290, 12634921, 11901210

1173. HMR_8081
   L-dopa [cytosol] ⇌ L-dopa [extracellular]
   Genes: SLC16A10

1174. 3, 4-Dihydroxy-L-Phenylalanine Transport
   L-dopa [extracellular] ⇌ L-dopa [cytosol]
   Genes: SLC16A10
   Evidence: PMID 11827462

1175. Transport of L-Leucine and L-Phenylalanine l by Lat2
   leucine [extracellular] + phenylalanine [cytosol] ⇌ leucine [cytosol] + phenylalanine [extracellular]
   Genes: SLC7A8 and SLC3A2
   Evidence: PMID 10574970, 18195088

1176. Transport of L-Cystine in Exchange of L-Leucine by B0, +At Transporter
   cystine [extracellular] + leucine [cytosol] → cystine [cytosol] + leucine [extracellular]
   Genes: SLC7A9 and SLC3A1
   Evidence: PMID 10958334, 19184091, 18195088, 11546643

1177. Transport of L-Kynurenine, EC 5.1.3.1
   leucine [cytosol] + kynurenine [extracellular] ⇌ kynurenine [cytosol] + leucine [extracellular]
   Genes: SLC43A1

1178. Transport of L-Kynurenine
   kynurenine [extracellular] ⇌ kynurenine [cytosol]
   Genes: SLC43A1 or SLC43A2 or SLC43A2

1179. Transport of L-Kynurenine
   phenylalanine [cytosol] + kynurenine [extracellular] ⇌ kynurenine [cytosol] + phenylalanine [extracellular]
   Genes: SLC7A8

1180. HMR_5502
   phenylalanine [cytosol] + serine [extracellular] ⇌ phenylalanine [extracellular] + serine [cytosol]
   Genes: SLC7A5

1181. HMR_5523
   phenylalanine [cytosol] + tryptophan [extracellular] ⇌ phenylalanine [extracellular] + tryptophan [cytosol]
   Genes: SLC7A5

1182. HMR_5533
   phenylalanine [cytosol] + tyrosine [extracellular] ⇌ phenylalanine [extracellular] + tyrosine [cytosol]
   Genes: SLC7A5 or ABCA1

1183. HMR_5536
   phenylalanine [cytosol] + proline [extracellular] ⇌ phenylalanine [extracellular] + proline [cytosol]
   Genes: SLC7A5 or ABCA1

1184. HMR_5538
   phenylalanine [cytosol] + valine [extracellular] ⇌ phenylalanine [extracellular] + valine [cytosol]
   Genes: SLC7A5 or ABCA1

1185. HMR_5539
   phenylalanine [cytosol] + threonine [extracellular] ⇌ phenylalanine [extracellular] + threonine [cytosol]
   Genes: SLC7A5 or ABCA1

1186. HMR_5680
   Na+ [extracellular] + phenylalanine [extracellular] + serine [cytosol] → Na+ [cytosol] + phenylalanine [cytosol] + serine [extracellular]
   Genes: SLC7A6

1187. HMR_5637
   Na+ [extracellular] + phenylalanine [cytosol] + serine [extracellular] → Na+ [cytosol] + phenylalanine [extracellular] + serine [cytosol]
   Genes: SLC7A6 or SLC7A5

1188. HMR_5681
   methionine [cytosol] + Na+ [extracellular] + phenylalanine [extracellular] → methionine [extracellular] + Na+ [cytosol] + phenylalanine [cytosol]
   Genes: SLC7A6

1189. HMR_5519
   methionine [cytosol] + valine [extracellular] ⇌ methionine [extracellular] + valine [cytosol]
   Genes: SLC7A5

1190. HMR_5520
   methionine [cytosol] + threonine [extracellular] ⇌ methionine [extracellular] + threonine [cytosol]
   Genes: SLC7A5

1191. HMR_5650
   methionine [extracellular] + Na+ [extracellular] + serine [cytosol] → methionine [cytosol] + Na+ [cytosol] + serine [extracellular]
   Genes: SLC7A6 or SLC7A5

1192. HMR_5635
   methionine [cytosol] + Na+ [extracellular] + serine [extracellular] → methionine [extracellular] + Na+ [cytosol] + serine [cytosol]
   Genes: SLC7A6 or SLC7A5

1193. HMR_5651
   methionine [extracellular] + Na+ [extracellular] + tryptophan [cytosol] → methionine [cytosol] + Na+ [cytosol] + tryptophan [extracellular]
   Genes: SLC7A6 or SLC7A5

1194. HMR_5666
   methionine [cytosol] + Na+ [extracellular] + tryptophan [extracellular] → methionine [extracellular] + Na+ [cytosol] + tryptophan [cytosol]
   Genes: SLC7A6 or SLC7A5

1195. HMR_5652
   methionine [extracellular] + Na+ [extracellular] + phenylalanine [cytosol] → methionine [cytosol] + Na+ [cytosol] + phenylalanine [extracellular]
   Genes: SLC7A6 or SLC7A5

1196. HMR_5696
   methionine [cytosol] + Na+ [extracellular] + tyrosine [extracellular] → methionine [extracellular] + Na+ [cytosol] + tyrosine [cytosol]
   Genes: SLC7A6

1197. HMR_5653
   methionine [extracellular] + Na+ [extracellular] + tyrosine [cytosol] → methionine [cytosol] + Na+ [cytosol] + tyrosine [extracellular]
   Genes: SLC7A6 or SLC7A5

1198. HMR_5741
   methionine [cytosol] + Na+ [extracellular] + proline [extracellular] → methionine [extracellular] + Na+ [cytosol] + proline [cytosol]
   Genes: SLC7A6

1199. HMR_5656
   methionine [extracellular] + Na+ [extracellular] + proline [cytosol] → methionine [cytosol] + Na+ [cytosol] + proline [extracellular]
   Genes: SLC7A6 or SLC7A5

1200. HMR_5771
   methionine [cytosol] + Na+ [extracellular] + valine [extracellular] → methionine [extracellular] + Na+ [cytosol] + valine [cytosol]
   Genes: SLC7A6

1201. HMR_5658
   methionine [extracellular] + Na+ [extracellular] + valine [cytosol] → methionine [cytosol] + Na+ [cytosol] + valine [extracellular]
   Genes: SLC7A6 or SLC7A5

1202. HMR_5786
   methionine [cytosol] + Na+ [extracellular] + threonine [extracellular] → methionine [extracellular] + Na+ [cytosol] + threonine [cytosol]
   Genes: SLC7A6

1203. HMR_5659
   methionine [extracellular] + Na+ [extracellular] + threonine [cytosol] → methionine [cytosol] + Na+ [cytosol] + threonine [extracellular]
   Genes: SLC7A6 or SLC7A5

1204. HMR_5911
   lysine [extracellular] + methionine [cytosol] → lysine [cytosol] + methionine [extracellular]
   Genes: SLC7A9 or SLC7A6 or SLC3A1

1205. HMR_5842
   lysine [cytosol] + Na+ [extracellular] + serine [extracellular] → lysine [extracellular] + Na+ [cytosol] + serine [cytosol]
   Genes: SLC7A6 or SLC3A1 or SLC7A7

1206. HMR_5910
   lysine [extracellular] + serine [cytosol] → lysine [cytosol] + serine [extracellular]
   Genes: SLC7A9 or SLC7A6 or SLC3A1

1207. HMR_5847
   lysine [cytosol] + methionine [extracellular] + Na+ [extracellular] → lysine [extracellular] + methionine [cytosol] + Na+ [cytosol]
   Genes: SLC7A6

1208. HMR_5912
   lysine [extracellular] + tryptophan [cytosol] → lysine [cytosol] + tryptophan [extracellular]
   Genes: SLC7A9 or SLC7A6 or SLC3A1

1209. HMR_5852
   lysine [cytosol] + Na+ [extracellular] + tryptophan [extracellular] → lysine [extracellular] + Na+ [cytosol] + tryptophan [cytosol]
   Genes: SLC7A6

1210. HMR_5913
   lysine [extracellular] + phenylalanine [cytosol] → lysine [cytosol] + phenylalanine [extracellular]
   Genes: SLC7A9 or SLC7A6 or SLC3A1

1211. HMR_5857
   lysine [cytosol] + Na+ [extracellular] + phenylalanine [extracellular] → lysine [extracellular] + Na+ [cytosol] + phenylalanine [cytosol]
   Genes: SLC7A6

1212. HMR_5914
   lysine [extracellular] + tyrosine [cytosol] → lysine [cytosol] + tyrosine [extracellular]
   Genes: SLC7A9 or SLC7A6 or SLC3A1

1213. HMR_5862
   lysine [cytosol] + Na+ [extracellular] + tyrosine [extracellular] → lysine [extracellular] + Na+ [cytosol] + tyrosine [cytosol]
   Genes: SLC7A6

1214. HMR_5917
   lysine [extracellular] + proline [cytosol] → lysine [cytosol] + proline [extracellular]
   Genes: SLC7A9 or SLC7A6 or SLC3A1

1215. HMR_5877
   lysine [cytosol] + Na+ [extracellular] + proline [extracellular] → lysine [extracellular] + Na+ [cytosol] + proline [cytosol]
   Genes: SLC7A6

1216. HMR_5919
   lysine [extracellular] + valine [cytosol] → lysine [cytosol] + valine [extracellular]
   Genes: SLC7A9 or SLC7A6 or SLC3A1

1217. HMR_5887
   lysine [cytosol] + Na+ [extracellular] + valine [extracellular] → lysine [extracellular] + Na+ [cytosol] + valine [cytosol]
   Genes: SLC7A6

1218. HMR_5920
   lysine [extracellular] + threonine [cytosol] → lysine [cytosol] + threonine [extracellular]
   Genes: SLC7A9 or SLC7A6 or SLC3A1

1219. HMR_5892
   lysine [cytosol] + Na+ [extracellular] + threonine [extracellular] → lysine [extracellular] + Na+ [cytosol] + threonine [cytosol]
   Genes: SLC7A6

1220. HMR_8917
   lysine [extracellular] + Na+ [extracellular] → lysine [cytosol] + Na+ [cytosol]
   Genes: ENSG00000087916 or SLC22A5

1221. Y+Lat2 Utilized Transport
   lysine [extracellular] + ornithine [cytosol] ⇌ lysine [cytosol] + ornithine [extracellular]
   Genes: SLC7A6
   Evidence: PMID 14770309, 14770310

1222. HMR_5094
   ornithine [extracellular] → ornithine [cytosol]
   Genes: SLC7A2 or SLC38A4 or SLC7A1 or SLC7A3

1223. HMR_5844
   Na+ [extracellular] + ornithine [cytosol] + serine [extracellular] → Na+ [cytosol] + ornithine [extracellular] + serine [cytosol]
   Genes: SLC7A6

1224. HMR_5942
   ornithine [extracellular] + serine [cytosol] → ornithine [cytosol] + serine [extracellular]
   Genes: SLC7A9 or SLC7A6 or SLC3A1

1225. HMR_5849
   methionine [extracellular] + Na+ [extracellular] + ornithine [cytosol] → methionine [cytosol] + Na+ [cytosol] + ornithine [extracellular]
   Genes: SLC7A6

1226. HMR_5943
   methionine [cytosol] + ornithine [extracellular] → methionine [extracellular] + ornithine [cytosol]
   Genes: SLC7A9 or SLC7A6 or SLC3A1

1227. HMR_9597
   chloride [extracellular] + methionine [extracellular] + 2 Na+ [extracellular] → chloride [cytosol] + methionine [cytosol] + 2 Na+ [cytosol]
   Genes: ENSG00000087916 or SLC6A9

1228. L-Methionine Transport via Diffusion (Extracellular to Cytosol), EC 6.2.1.4
   methionine [extracellular] ⇌ methionine [cytosol]
   Genes: SLC43A1 or SLC43A2 or SLC43A2
   Evidence: PMID 12930836, 14624363, 15659399

1229. Amino Acid-Polyamine-Organocation (Apc) Tcdb:2.A.3.8.1
   methionine [extracellular] + tryptophan [cytosol] ⇌ methionine [cytosol] + tryptophan [extracellular]
   Genes: SLC7A5
   Evidence: PMID 14770309, 14770310

1230. Amino Acid-Polyamine-Organocation (Apc) Tcdb:2.A.3.8.1
   methionine [extracellular] + phenylalanine [cytosol] ⇌ methionine [cytosol] + phenylalanine [extracellular]
   Genes: SLC7A5
   Evidence: PMID 14770309, 14770310

1231. Amino Acid-Polyamine-Organocation (Apc) Tcdb:2.A.3.8.1
   methionine [extracellular] + tyrosine [cytosol] ⇌ methionine [cytosol] + tyrosine [extracellular]
   Genes: SLC7A5
   Evidence: PMID 14770309, 14770310

1232. Amino Acid-Polyamine-Organocation (Apc) Tcdb:2.A.3.8.1
   methionine [extracellular] + proline [cytosol] ⇌ methionine [cytosol] + proline [extracellular]
   Genes: SLC7A5
   Evidence: PMID 14770309, 14770310

1233. Amino Acid-Polyamine-Organocation (Apc) Tcdb:2.A.3.8.1
   methionine [extracellular] + valine [cytosol] ⇌ methionine [cytosol] + valine [extracellular]
   Genes: SLC7A5
   Evidence: PMID 14770309, 14770310

1234. Amino Acid-Polyamine-Organocation (Apc) Tcdb:2.A.3.8.1
   methionine [extracellular] + threonine [cytosol] ⇌ methionine [cytosol] + threonine [extracellular]
   Genes: SLC7A5
   Evidence: PMID 14770309, 14770310

1235. HMR_5091
   threonine [extracellular] → threonine [cytosol]
   Genes: SLC7A2 or SLC7A8 or SLC7A5 or SLC36A1 or SLC7A10 or SLC7A1 or SLC43A1 or SLC7A7 or SLC7A3 or SLC43A2 or SLC3A2

1236. HMR_5509
   serine [cytosol] + threonine [extracellular] ⇌ serine [extracellular] + threonine [cytosol]
   Genes: SLC7A5

1237. HMR_5079
   serine [extracellular] → serine [cytosol]
   Genes: SLC7A2 or SLC7A8 or SLC7A5 or SLC36A1 or SLC7A10 or SLC7A1 or SLC43A1 or SLC7A7 or SLC7A3 or SLC43A2 or SLC3A2

1238. HMR_5501
   serine [cytosol] + tryptophan [extracellular] ⇌ serine [extracellular] + tryptophan [cytosol]
   Genes: SLC7A5

1239. HMR_5503
   serine [cytosol] + tyrosine [extracellular] ⇌ serine [extracellular] + tyrosine [cytosol]
   Genes: SLC7A5

1240. HMR_5508
   serine [cytosol] + valine [extracellular] ⇌ serine [extracellular] + valine [cytosol]
   Genes: SLC7A5

1241. HMR_5636
   Na+ [extracellular] + serine [extracellular] + tryptophan [cytosol] → Na+ [cytosol] + serine [cytosol] + tryptophan [extracellular]
   Genes: SLC7A6 or SLC7A5

1242. HMR_5665
   Na+ [extracellular] + serine [cytosol] + tryptophan [extracellular] → Na+ [cytosol] + serine [extracellular] + tryptophan [cytosol]
   Genes: SLC7A6 or SLC7A5

1243. HMR_5638
   Na+ [extracellular] + serine [extracellular] + tyrosine [cytosol] → Na+ [cytosol] + serine [cytosol] + tyrosine [extracellular]
   Genes: SLC7A6 or SLC7A5

1244. HMR_5695
   Na+ [extracellular] + serine [cytosol] + tyrosine [extracellular] → Na+ [cytosol] + serine [extracellular] + tyrosine [cytosol]
   Genes: SLC7A6

1245. HMR_5641
   Na+ [extracellular] + proline [cytosol] + serine [extracellular] → Na+ [cytosol] + proline [extracellular] + serine [cytosol]
   Genes: SLC7A6 or SLC7A5

1246. HMR_5527
   proline [cytosol] + tryptophan [extracellular] ⇌ proline [extracellular] + tryptophan [cytosol]
   Genes: SLC7A5 or ABCA1

1247. HMR_5544
   proline [cytosol] + tyrosine [extracellular] ⇌ proline [extracellular] + tyrosine [cytosol]
   Genes: SLC7A5

1248. HMR_5564
   proline [cytosol] + valine [extracellular] ⇌ proline [extracellular] + valine [cytosol]
   Genes: SLC7A5

1249. HMR_5565
   proline [cytosol] + threonine [extracellular] ⇌ proline [extracellular] + threonine [cytosol]
   Genes: SLC7A5

1250. HMR_5740
   Na+ [extracellular] + proline [extracellular] + serine [cytosol] → Na+ [cytosol] + proline [cytosol] + serine [extracellular]
   Genes: SLC7A6

1251. HMR_5671
   Na+ [extracellular] + proline [cytosol] + tryptophan [extracellular] → Na+ [cytosol] + proline [extracellular] + tryptophan [cytosol]
   Genes: SLC7A6 or SLC7A5

1252. HMR_5742
   Na+ [extracellular] + proline [extracellular] + tryptophan [cytosol] → Na+ [cytosol] + proline [cytosol] + tryptophan [extracellular]
   Genes: SLC7A6

1253. HMR_5686
   Na+ [extracellular] + phenylalanine [extracellular] + proline [cytosol] → Na+ [cytosol] + phenylalanine [cytosol] + proline [extracellular]
   Genes: SLC7A6

1254. HMR_5667
   Na+ [extracellular] + phenylalanine [cytosol] + tryptophan [extracellular] → Na+ [cytosol] + phenylalanine [extracellular] + tryptophan [cytosol]
   Genes: SLC7A6 or SLC7A5

1255. HMR_5682
   Na+ [extracellular] + phenylalanine [extracellular] + tryptophan [cytosol] → Na+ [cytosol] + phenylalanine [cytosol] + tryptophan [extracellular]
   Genes: SLC7A6

1256. HMR_5698
   Na+ [extracellular] + phenylalanine [cytosol] + tyrosine [extracellular] → Na+ [cytosol] + phenylalanine [extracellular] + tyrosine [cytosol]
   Genes: SLC7A6

1257. HMR_5683
   Na+ [extracellular] + phenylalanine [extracellular] + tyrosine [cytosol] → Na+ [cytosol] + phenylalanine [cytosol] + tyrosine [extracellular]
   Genes: SLC7A6

1258. HMR_5743
   Na+ [extracellular] + phenylalanine [cytosol] + proline [extracellular] → Na+ [cytosol] + phenylalanine [extracellular] + proline [cytosol]
   Genes: SLC7A6

1259. HMR_5688
   Na+ [extracellular] + phenylalanine [extracellular] + valine [cytosol] → Na+ [cytosol] + phenylalanine [cytosol] + valine [extracellular]
   Genes: SLC7A6

1260. HMR_5773
   Na+ [extracellular] + phenylalanine [cytosol] + valine [extracellular] → Na+ [cytosol] + phenylalanine [extracellular] + valine [cytosol]
   Genes: SLC7A6

1261. HMR_5689
   Na+ [extracellular] + phenylalanine [extracellular] + threonine [cytosol] → Na+ [cytosol] + phenylalanine [cytosol] + threonine [extracellular]
   Genes: SLC7A6

1262. HMR_5788
   Na+ [extracellular] + phenylalanine [cytosol] + threonine [extracellular] → Na+ [cytosol] + phenylalanine [extracellular] + threonine [cytosol]
   Genes: SLC7A6

1263. HMR_5859
   Na+ [extracellular] + ornithine [cytosol] + phenylalanine [extracellular] → Na+ [cytosol] + ornithine [extracellular] + phenylalanine [cytosol]
   Genes: SLC7A6

1264. HMR_5944
   ornithine [extracellular] + tryptophan [cytosol] → ornithine [cytosol] + tryptophan [extracellular]
   Genes: SLC7A9 or SLC7A6 or SLC3A1

1265. HMR_5854
   Na+ [extracellular] + ornithine [cytosol] + tryptophan [extracellular] → Na+ [cytosol] + ornithine [extracellular] + tryptophan [cytosol]
   Genes: SLC7A6

1266. HMR_5945
   ornithine [extracellular] + phenylalanine [cytosol] → ornithine [cytosol] + phenylalanine [extracellular]
   Genes: SLC7A9 or SLC7A6 or SLC3A1

1267. HMR_5864
   Na+ [extracellular] + ornithine [cytosol] + tyrosine [extracellular] → Na+ [cytosol] + ornithine [extracellular] + tyrosine [cytosol]
   Genes: SLC7A6

1268. HMR_5946
   ornithine [extracellular] + tyrosine [cytosol] → ornithine [cytosol] + tyrosine [extracellular]
   Genes: SLC7A9 or SLC7A6 or SLC3A1

1269. HMR_5879
   Na+ [extracellular] + ornithine [cytosol] + proline [extracellular] → Na+ [cytosol] + ornithine [extracellular] + proline [cytosol]
   Genes: SLC7A6

1270. HMR_5949
   ornithine [extracellular] + proline [cytosol] → ornithine [cytosol] + proline [extracellular]
   Genes: SLC7A9 or SLC7A6 or SLC3A1

1271. HMR_5889
   Na+ [extracellular] + ornithine [cytosol] + valine [extracellular] → Na+ [cytosol] + ornithine [extracellular] + valine [cytosol]
   Genes: SLC7A6

1272. HMR_5951
   ornithine [extracellular] + valine [cytosol] → ornithine [cytosol] + valine [extracellular]
   Genes: SLC7A9 or SLC7A6 or SLC3A1

1273. HMR_5894
   Na+ [extracellular] + ornithine [cytosol] + threonine [extracellular] → Na+ [cytosol] + ornithine [extracellular] + threonine [cytosol]
   Genes: SLC7A6

1274. HMR_5952
   ornithine [extracellular] + threonine [cytosol] → ornithine [cytosol] + threonine [extracellular]
   Genes: SLC7A9 or SLC7A6 or SLC3A1

1275. HMR_5326
   Na+ [extracellular] + threonine [extracellular] → Na+ [cytosol] + threonine [cytosol]
   Genes: SLC6A15 or ENSG00000087916 or SLC38A1 or SLC38A2 or SLC38A4

1276. HMR_5530
   threonine [cytosol] + tryptophan [extracellular] ⇌ threonine [extracellular] + tryptophan [cytosol]
   Genes: SLC7A5 or ABCA1

1277. HMR_5547
   threonine [cytosol] + tyrosine [extracellular] ⇌ threonine [extracellular] + tyrosine [cytosol]
   Genes: SLC7A5 or SLC4A5

1278. HMR_5572
   threonine [cytosol] + valine [extracellular] ⇌ threonine [extracellular] + valine [cytosol]
   Genes: SLC7A5

1279. HMR_5785
   Na+ [extracellular] + serine [cytosol] + threonine [extracellular] → Na+ [cytosol] + serine [extracellular] + threonine [cytosol]
   Genes: SLC7A6 or SLC1A5 or SLC1A4

1280. HMR_5643
   Na+ [extracellular] + serine [extracellular] + valine [cytosol] → Na+ [cytosol] + serine [cytosol] + valine [extracellular]
   Genes: SLC7A6 or SLC7A5

1281. HMR_5770
   Na+ [extracellular] + serine [cytosol] + valine [extracellular] → Na+ [cytosol] + serine [extracellular] + valine [cytosol]
   Genes: SLC7A6

1282. HMR_5644
   Na+ [extracellular] + serine [extracellular] + threonine [cytosol] → Na+ [cytosol] + serine [cytosol] + threonine [extracellular]
   Genes: SLC7A6 or SLC1A5 or SLC1A4

1283. HMR_8687
   cystine [extracellular] + serine [cytosol] → cystine [cytosol] + serine [extracellular]
   Genes: SLC7A9 or SLC7A6 or SLC3A1

1284. HMR_6374
   H+ [extracellular] + serine [extracellular] → H+ [cytosol] + serine [cytosol]
   Genes: SLC36A1 or SLC36A4 or SLC36A3 or SLC36A2

1285. Amino Acid-Polyamine-Organocation (Apc) Tcdb:2.A.3.8.1
   serine [extracellular] + tryptophan [cytosol] ⇌ serine [cytosol] + tryptophan [extracellular]
   Genes: SLC7A5
   Evidence: PMID 14770309, 14770310

1286. Amino Acid-Polyamine-Organocation (Apc) Tcdb:2.A.3.8.1
   serine [extracellular] + tyrosine [cytosol] ⇌ serine [cytosol] + tyrosine [extracellular]
   Genes: SLC7A5
   Evidence: PMID 14770309, 14770310

1287. Amino Acid-Polyamine-Organocation (Apc) Tcdb:2.A.3.8.1
   serine [extracellular] + valine [cytosol] ⇌ serine [cytosol] + valine [extracellular]
   Genes: SLC7A5
   Evidence: PMID 14770309, 14770310

1288. Amino Acid-Polyamine-Organocation (Apc) Tcdb:2.A.3.8.1
   serine [extracellular] + threonine [cytosol] ⇌ serine [cytosol] + threonine [extracellular]
   Genes: SLC7A5
   Evidence: PMID 14770309, 14770310

1289. HMR_5787
   Na+ [extracellular] + threonine [extracellular] + tryptophan [cytosol] → Na+ [cytosol] + threonine [cytosol] + tryptophan [extracellular]
   Genes: SLC7A6

1290. HMR_5674
   Na+ [extracellular] + threonine [cytosol] + tryptophan [extracellular] → Na+ [cytosol] + threonine [extracellular] + tryptophan [cytosol]
   Genes: SLC7A6 or SLC7A5

1291. HMR_5789
   Na+ [extracellular] + threonine [extracellular] + tyrosine [cytosol] → Na+ [cytosol] + threonine [cytosol] + tyrosine [extracellular]
   Genes: SLC7A6

1292. HMR_5704
   Na+ [extracellular] + threonine [cytosol] + tyrosine [extracellular] → Na+ [cytosol] + threonine [extracellular] + tyrosine [cytosol]
   Genes: SLC7A6

1293. HMR_5792
   Na+ [extracellular] + proline [cytosol] + threonine [extracellular] → Na+ [cytosol] + proline [extracellular] + threonine [cytosol]
   Genes: SLC7A6

1294. HMR_5744
   Na+ [extracellular] + proline [extracellular] + tyrosine [cytosol] → Na+ [cytosol] + proline [cytosol] + tyrosine [extracellular]
   Genes: SLC7A6

1295. HMR_5701
   Na+ [extracellular] + proline [cytosol] + tyrosine [extracellular] → Na+ [cytosol] + proline [extracellular] + tyrosine [cytosol]
   Genes: SLC7A6

1296. HMR_5748
   Na+ [extracellular] + proline [extracellular] + valine [cytosol] → Na+ [cytosol] + proline [cytosol] + valine [extracellular]
   Genes: SLC7A6

1297. HMR_5777
   Na+ [extracellular] + proline [cytosol] + valine [extracellular] → Na+ [cytosol] + proline [extracellular] + valine [cytosol]
   Genes: SLC7A6

1298. HMR_5749
   Na+ [extracellular] + proline [extracellular] + threonine [cytosol] → Na+ [cytosol] + proline [cytosol] + threonine [extracellular]
   Genes: SLC7A6

1299. Amino Acid-Polyamine-Organocation (Apc) Tcdb:2.A.3.8.1
   phenylalanine [extracellular] + proline [cytosol] ⇌ phenylalanine [cytosol] + proline [extracellular]
   Genes: SLC7A5
   Evidence: PMID 14770309, 14770310

1300. Transport of L-Phenylalanine  via Diffusion, EC 3.1.3.18
   phenylalanine [extracellular] ⇌ phenylalanine [cytosol]
   Genes: SLC16A10 or SLC43A1 or SLC43A2 or SLC43A2
   Evidence: PMID 11827462, 14624363, 15659399

1301. Amino Acid-Polyamine-Organocation (Apc) Tcdb:2.A.3.8.1
   phenylalanine [extracellular] + tyrosine [cytosol] ⇌ phenylalanine [cytosol] + tyrosine [extracellular]
   Genes: SLC7A5
   Evidence: PMID 14770309, 14770310

1302. Amino Acid-Polyamine-Organocation (Apc) Tcdb:2.A.3.8.1
   phenylalanine [extracellular] + valine [cytosol] ⇌ phenylalanine [cytosol] + valine [extracellular]
   Genes: SLC7A5
   Evidence: PMID 14770309, 14770310

1303. Amino Acid-Polyamine-Organocation (Apc) Tcdb:2.A.3.8.1
   phenylalanine [extracellular] + threonine [cytosol] ⇌ phenylalanine [cytosol] + threonine [extracellular]
   Genes: SLC7A5
   Evidence: PMID 14770309, 14770310

1304. Transport of L-Asparagine and L-Phenylalanine l by Lat2
   asparagine [extracellular] + phenylalanine [cytosol] → asparagine [cytosol] + phenylalanine [extracellular]
   Genes: SLC7A8 and SLC3A2
   Evidence: PMID 10574970, 18195088

1305. Transport of L-Phenylalanine by Atb0 Transporter
   chloride [extracellular] + 2 Na+ [extracellular] + phenylalanine [extracellular] → chloride [cytosol] + 2 Na+ [cytosol] + phenylalanine [cytosol]
   Genes: SLC6A14
   Evidence: PMID 18195088

1306. Transport of L-Cysteine and L-Phenylalanine l by Lat2
   cysteine [extracellular] + phenylalanine [cytosol] → cysteine [cytosol] + phenylalanine [extracellular]
   Genes: SLC7A8 and SLC3A2
   Evidence: PMID 10574970, 18195088

1307. Phenylalanine Transport by B0At3
   chloride [extracellular] + Na+ [extracellular] + phenylalanine [extracellular] → chloride [cytosol] + Na+ [cytosol] + phenylalanine [cytosol]
   Genes: TMEM27 and SLC6A18

1308. Transport of L-Isoleucine and L-Phenylalanine l by Lat2
   isoleucine [extracellular] + phenylalanine [cytosol] → isoleucine [cytosol] + phenylalanine [extracellular]
   Genes: SLC7A8 and SLC3A2
   Evidence: PMID 10574970, 18195088

1309. Transport of Methyl-Histidine by System L Transport (Lat2), EC 3.1.1.4
   phenylalanine [cytosol] + 3-Methylhistidine [extracellular] ⇌ phenylalanine [extracellular] + 3-Methylhistidine [cytosol]
   Evidence: PMID 2506342

1310. Transport of Methyl-Histidine by System N Transport, EC 3.1.1.4
   Na+ [cytosol] + 3-Methylhistidine [cytosol] ⇌ Na+ [extracellular] + 3-Methylhistidine [extracellular]
   Evidence: PMID 2506342

1311. Transport of Methyl-Histidine by System L Transport (Lat1), EC 3.1.1.4
   leucine [cytosol] + 3-Methylhistidine [extracellular] ⇌ leucine [extracellular] + 3-Methylhistidine [cytosol]
   Evidence: PMID 2506342

1312. Leucine Transport by B0At3
   chloride [extracellular] + leucine [extracellular] + Na+ [extracellular] → chloride [cytosol] + leucine [cytosol] + Na+ [cytosol]
   Genes: TMEM27 and SLC6A18

1313. Hydrolysis of Leucylleucine, EC 3.4.13
   H2O + Leucylleucine ⇌ 2 leucine  (cytosol)
   Genes: LAP3
   Evidence: PMID 1908238, 1931152

1314. Transport of 3-O-Methyldopa
   leucine [cytosol] + 3-O-methyldopa [extracellular] ⇌ 3-O-methyldopa [cytosol] + leucine [extracellular]
   Evidence: PMID 2095572